Exchange and demand reactions in Arabidopsis thaliana
Subsystem of ArabidopsisCoreModel (emilpaulitz/PCM), a genome-scale metabolic model of Arabidopsis thaliana. It holds 9 reactions.

Boundary reactions, cytosol, enters the system: H+; prot_pool.

Boundary reactions, chloroplast, enters the system: H+.

Boundary reactions, mitochondrion, enters the system: H+.

Boundary reactions, peroxisome, enters the system: H+.

Boundary reactions, cytosol, leaves the system: H+.

Boundary reactions, chloroplast, leaves the system: H+.

Boundary reactions, mitochondrion, leaves the system: H+.

Boundary reactions, peroxisome, leaves the system: H+.